AGORA2 Escherichia coli p0305293 6: Glycine, serine, alanine, and threonine metabolism
Organism: Escherichia coli p0305293 6
22 reactions and 28 genes.

1. Aminoacetone:Oxygen Oxidoreductase (Deaminating) (Flavin-Containing), EC 1.4.3.21, 1.4.3.4, 1.4.3.6
   ammonioacetone + H2O + O2 → Hydrogen peroxide + methylglyoxal + Ammonium  (cytosol)
   Genes: ECP03052936_RS16320

2. aspartate kinase, irreversible
   L-aspartate + ATP → 4-Phospho-L-aspartate + ADP  (cytosol)
   Genes: 1116094.3.4023.peg or 1116094.3.4103.peg or 1116094.3.4515.peg

3. aspartate-semialdehyde dehydrogenase, EC 1.2.1.11
   L-Aspartate 4-semialdehyde + NADP+ + phosphate ⇌ 4-Phospho-L-aspartate + H+ + NADPH  (cytosol)
   Genes: 1116094.3.2383_2.peg or 1116094.3.3499_2.peg

4. choline dehydrogenase, EC 1.1.1.-, 1.1.1.1
   Choline + NAD+ → betaine aldehyde + H+ + NADH  (cytosol)
   Genes: ECP03052936_RS21820

5. betaine-aldehyde dehydrogenase, EC 1.2.1.8
   betaine aldehyde + H2O + NAD+ → glycine betaine + 2 H+ + NADH  (cytosol)
   Genes: ECP03052936_RS21815

6. betaine-aldehyde dehydrogenase, EC 1.2.1.8
   betaine aldehyde + H2O + NADP+ → glycine betaine + 2 H+ + NADPH  (cytosol)
   Genes: ECP03052936_RS21815

7. homoserine dehydrogenase (NADH), EC 1.1.1.3
   L-homoserine + NAD+ ⇌ L-Aspartate 4-semialdehyde + H+ + NADH  (cytosol)
   Genes: 1116094.3.4023_1.peg or 1116094.3.4515_1.peg

8. homoserine dehydrogenase (NADPH), EC 1.1.1.3
   L-homoserine + NADP+ ⇌ L-Aspartate 4-semialdehyde + H+ + NADPH  (cytosol)
   Genes: 1116094.3.4023.peg or 1116094.3.4515.peg

9. homoserine kinase, EC 2.7.1.39
   ATP + L-homoserine → ADP + H+ + O-phosphonato-L-homoserine(2-)  (cytosol)
   Genes: 1116094.3.4516_6.peg

10. Threonine Synthase, EC 4.2.3.1
   H2O + O-phosphonato-L-homoserine(2-) → phosphate + L-threonine  (cytosol)
   Genes: 1116094.3.4517.peg

11. Threonine aldolase
   L-threonine → Acetaldehyde + Glycine  (cytosol)
   Genes: 1116094.3.870.peg

12. glycine-cleavage complex, EC 1.4.4.2
   Glycine + H+ + Lipoylprotein → S-Aminomethyldihydrolipoylprotein + CO2  (cytosol)
   Genes: ECP03052936_RS09445

13. glycine cleavage complex, EC 2.1.2.10
   S-Aminomethyldihydrolipoylprotein + 5,6,7,8-Tetrahydrofolate → Dihydrolipolprotein + 5,10-Methylenetetrahydrofolate + Ammonium  (cytosol)
   Genes: ECP03052936_RS09435 and ECP03052936_RS09440

14. glycine-cleavage complex, EC 1.8.1.4
   Dihydrolipolprotein + NAD+ → H+ + Lipoylprotein + NADH  (cytosol)
   Genes: ECP03052936_RS22650 or (ECP03052936_RS09445 and ECP03052936_RS09440) or unknown genes and ECP03052936_RS09440)

15. Glycine Hydroxymethyltransferase, Reversible, EC 2.1.2.1
   L-serine + 5,6,7,8-Tetrahydrofolate ⇌ Glycine + H2O + 5,10-Methylenetetrahydrofolate  (cytosol)
   Genes: 1116094.3.2595.peg

16. glycine C-acetyltransferase, EC 2.3.1.29
   Acetyl-CoA + Glycine ⇌ L-2-amino-3-oxobutanoic acid + CoA  (cytosol)
   Genes: 1116094.3.3105_5.peg or 1116094.3.3693_4.peg

17. L-threonine dehydrogenase, EC 1.1.1.103
   NAD+ + L-threonine → L-2-amino-3-oxobutanoic acid + H+ + NADH  (cytosol)
   Genes: 1116094.3.3692.peg

18. L-Threonine Deaminase, EC 4.3.1.19
   L-threonine → 2-Oxobutanoate + Ammonium  (cytosol)
   Genes: 1116094.3.3236_2.peg or 1116094.3.3851_3.peg

19. 3-Phospho-D-glycerateNAD+ 2-oxidoreductase, EC 1.1.1.95
   3-Phospho-D-glycerate + NAD+ ⇌ 3-phosphonatooxypyruvate(3-) + H+ + NADH  (cytosol)
   Genes: 1116094.3.1093.peg or 1116094.3.2944.peg

20. Phosphoserine Transaminase, EC 2.6.1.52
   3-phosphonatooxypyruvate(3-) + L-glutamate → 2-Oxoglutarate + O-Phospho-L-serine  (cytosol)
   Genes: 1116094.3.908_2.peg

21. Phosphoserine Phosphatase (L-Serine), EC 3.1.3.3
   H2O + O-Phospho-L-serine → phosphate + L-serine  (cytosol)
   Genes: 1116094.3.4496_4.peg

22. d_Serine deaminase, EC 4.3.1.18
   D-serine → Ammonium + Pyruvate  (cytosol)
   Genes: ECP03052936_RS11945